Cardiolipin Biosynthesis CL(18:4(6Z,9Z,12Z,15Z)/20:2(11Z,14Z)/16:1(9Z)/22:5(7Z,10Z,13Z,16Z,19Z)) (SMP0329433)

Organism: Mus musculus
Category: Metabolite Pathway / Metabolic

Summary:
Cardiolipin (CL) is an important component of the inner mitochondrial membrane where it constitutes about 20% of the total lipid composition. It is essential for the optimal function of numerous enzymes that are involved in mitochondrial energy metabolism (Wikipedia). Cardiolipin biosynthesis occurs mainly in the mitochondria, but there also exists an alternative synthesis route for CDP-diacylglycerol that takes place in the endoplasmic reticulum. This second route may supplement this pathway. All membrane-localized enzymes are coloured dark green in the image. First, dihydroxyacetone phosphate (or glycerone phosphate) from glycolysis is used by the cytosolic enzyme glycerol-3-phosphate dehydrogenase [NAD(+)] to synthesize sn-glycerol 3-phosphate. Second, the mitochondrial outer membrane enzyme glycerol-3-phosphate acyltransferase esterifies an acyl-group to the sn-1 position of sn-glycerol 3-phosphate to form 1-acyl-sn-glycerol 3-phosphate (lysophosphatidic acid or LPA). Third, the enzyme 1-acyl-sn-glycerol-3-phosphate acyltransferase converts LPA into phosphatidic acid (PA or 1,2-diacyl-sn-glycerol 3-phosphate) by esterifying an acyl-group to the sn-2 position of the glycerol backbone. PA is then transferred to the inner mitochondrial membrane to continue cardiolipin synthesis. Fourth, magnesium-dependent phosphatidate cytidylyltransferase catalyzes the conversion of PA into CDP-diacylglycerol. Fifth, CDP-diacylglycerol--glycerol-3-phosphate 3-phosphatidyltransferase synthesizes phosphatidylglycerophosphate (PGP). Sixth, phosphatidylglycerophosphatase and protein-tyrosine phosphatase dephosphorylates PGP to form phosphatidylglycerol (PG). Last, cardiolipin synthase catalyzes the synthesis of cardiolipin by transferring a phosphatidyl group from a second CDP-diacylglycerol to PG. It requires a divalent metal cation cofactor.

References:
PMID 3027100, PMID 3755721, PMID 3015943, PMID 1721057, PMID 16682971, PMID 16141072